One subsystem of 2702.526 (emmamglass/bacterialvaginosis_interactions), a genome-scale metabolic model of Gardnerella vaginalis: 8 reactions and 6 genes.
The model file names no subsystems; reactions are grouped by the subsystem or pathway that their identifiers have in BiGG, VMH, KEGG or MetaCyc, so a group may be only a fragment of its pathway.
Gene identifiers with a prefix, such as slu:KE3_1649, appear to be sequence matches in KEGG and can belong to other species.

1. Undecaprenyl-diphosphate phosphohydrolase, EC 3.6.1.27
   Bactoprenyl diphosphate + H2O → Phosphate + 2 H+ + Undecaprenylphosphate  (cytosol)
   Genes: slu:KE3_1649

2. Udpmurac(Oyl-L-Ala-D-Gamma-Glu-L-Lys-D-Ala-D-Ala):Undecaprenyl-Phosphate Phospho-N-Acetylmuramoyl-Pentapeptide-Transferase, EC 2.7.8.13
   Undecaprenylphosphate + UDPMurAc(oyl-L-Ala-D-gamma-Glu-L-Lys-D-Ala-D-Ala) ⇌ MurAc(oyl-L-Ala-D-gamma-Glu-L-Lys-D-Ala-D-Ala)-diphospho- undecaprenol + UMP  (cytosol)
   Genes: gva:HMPREF0424_1104

3. Udp-N-Acetylmuramoyl-L-Alanyl-Gamma-D-Glutamyl-Meso-2,6-Diaminopimeloyl-D-Alanyl-D-Alanine:Undecaprenyl-Phosphate Phospho-N-Acetylmuramoyl-Pentapeptide-Transferase, EC 2.7.8.13
   UDP-N-acetylmuramoyl-L-alanyl-D-glutamyl-6-carboxy-L-lysyl-D-alanyl- D-alanine + Undecaprenylphosphate ⇌ Undecaprenyl-diphospho-N-acetylmuramoyl-L-alanyl-D-glutamyl-meso-2-6-diaminopimeloyl-D-alanyl-D-alanine + UMP  (cytosol)
   Genes: gva:HMPREF0424_1104

4. Udp-N-Acetyl-D-Glucosamine:Undecaprenyl-Diphospho-N-Acetylmuramoyl-L-Alanyl-Gamma-D-Glutamyl-Meso-2,6-Diaminopimeloyl-D-Alanyl-D-Alanine 4-Beta-N-Acetylglucosaminlytransferase, EC 2.4.1.227
   Undecaprenyl-diphospho-N-acetylmuramoyl-L-alanyl-D-glutamyl-meso-2-6-diaminopimeloyl-D-alanyl-D-alanine + UDP-N-acetylglucosamine ⇌ Undecaprenyl-diphospho-N-acetylmuramoyl--N-acetylglucosamine-L-ala-D-glu-meso-2-6-diaminopimeloyl-D-ala-D-ala + UDP  (cytosol)
   Genes: gva:HMPREF0424_1101 or lxy:O159_16300

5. Udp-N-Acetyl-D-Glucosamine:N-Acetyl-Alpha-D-Muramyl(Oyl-L-Ala-Gamma-D-Glu-L-Lys-D-Ala-D-Ala)-Diphosphoundecaprenol 4-Beta-N-Acetylglucosaminlytransferase, EC 2.4.1.227
   UDP-N-acetylglucosamine + MurAc(oyl-L-Ala-D-gamma-Glu-L-Lys-D-Ala-D-Ala)-diphospho- undecaprenol ⇌ Undecaprenyl-diphospho-N-acetylmuramoyl-(N-acetylglucosamine)-L-alanyl-gamma-D-glutamyl-L-lysyl-D-alanyl-D-alanine + UDP  (cytosol)
   Genes: gva:HMPREF0424_1101 or lxy:O159_16300

6. Udp-N-Acetylmuramoyl-L-Alanyl-D-Glutamyl-L-Lysine:Alanyl-D-Alanine Ligase (Adp-Forming), EC 6.3.2.10
   UDP-N-acetylmuramoyl-L-alanyl-D-glutamyl-L-lysine + ATP + Ala-Ala ⇌ UDP-N-acetylmuramoyl-L-alanyl-D-glutamyl-L-lysyl-D-alanyl-D-alanine + ADP + Phosphate + H+  (cytosol)
   Genes: gva:HMPREF0424_1105 or slac:SKTS_14590

7. UDP-N-acetylmuramoyl-L-alanyl-D-glutamate:L-lysine ligase, EC 6.3.2.7
   L-Lysine + ATP + UDP-N-acetylmuramoyl-L-alanyl-D-glutamate → UDP-N-acetylmuramoyl-L-alanyl-gamma-D-glutamyl-L-lysine + ADP + Phosphate + H+  (cytosol)

8. UDP-N-acetylmuramoyl-L-alanyl-D-glutamyl-L-lysine:alanyl-D-alanine, EC 6.3.2.10
   ATP + Ala-Ala + UDP-N-acetylmuramoyl-L-alanyl-gamma-D-glutamyl-L-lysine → UDPMurAc(oyl-L-Ala-D-gamma-Glu-L-Lys-D-Ala-D-Ala) + ADP + Phosphate + H+  (cytosol)

Genes: gva:HMPREF0424_1104, slu:KE3_1649, gva:HMPREF0424_1105, slac:SKTS_14590, gva:HMPREF0424_1101, lxy:O159_16300

Subsystem: Peptidoglycan biosynthesis